One subsystem of Genome-scale model of Yarrowia lipolytica W29 (yhong075-sketch/iyali26_gem), a genome-scale metabolic model of Yarrowia lipolytica: 24 reactions and 13 genes.

- pyruvate + 2-oxobutanoate -> (S)-2-acetyl-2-hydroxybutanoate + CO2 in the mitochondria. 2-aceto-2-hydroxybutanoate synthase (EC 2.2.1.6), encoded by YALI1_C00293g or (YALI1_C13355g and YALI1_C00293g).
- H+_p+1 + (S)-2-acetyl-2-hydroxybutanoate + NADPH -> NADP(+)_C21H28N7O17P3 + (2R,3R)-2,3-dihydroxy-3-methylpentanoate in the mitochondria. ketol-acid reductoisomerase (2-aceto-2-hydroxybutanoate) (EC 1.1.1.86), encoded by YALI1_D03952g.
- (2R,3R)-2,3-dihydroxy-3-methylpentanoate -> H2O + (S)-3-methyl-2-oxopentanoate + H+_p+1 in the mitochondria. dihydroxy-acid dehydratase (2,3-dihydroxy-3-methylpentanoate) (EC 4.2.1.9), encoded by YALI1_C32276g.
- 2-oxoglutarate + L-isoleucine <-> L-glutamate + (S)-3-methyl-2-oxopentanoate + H+_p+1 in the mitochondria. isoleucine transaminase (EC 2.6.1.42), encoded by COBRAProtein36.
- 2-oxoglutarate + L-leucine <-> L-glutamate + 4-methyl-2-oxopentanoate in the mitochondria. leucine transaminase (EC 2.6.1.42, 2.6.1.1, 2.6.1.57, 2.6.1.67, 2.6.1.88, 2.6.1.6), encoded by COBRAProtein36.
- 2-oxoglutarate + L-valine <-> L-glutamate + 3-methyl-2-oxobutanoate in the mitochondria. valine transaminase, mitochondiral (EC 2.6.1.42, 2.6.1.6), encoded by COBRAProtein36.
- H2O + 3-methyl-2-oxobutanoate + acetyl-CoA -> 2-isopropylmalate + CoA in the mitochondria. 2-isopropylmalate synthase (EC 2.3.3.13), encoded by YALI1_B09592g.
- (2S)-2-isopropyl-3-oxosuccinate -> CO2 + 4-methyl-2-oxopentanoate in the mitochondria. 2-oxo-4-methyl-3-carboxypentanoate decarboxylation (EC 1.1.1.85), encoded by COBRAProtein36.
- (2R,3S)-3-isopropylmalate <-> H2O + 2-isopropylmaleic acid + 2 H+_p+1 in the cytoplasm. 3-isopropylmalate dehydratase (EC 4.2.1.33), encoded by YALI1_B02345g.
- H2O + 2-isopropylmaleic acid + 2 H+_p+1 <-> 2-isopropylmalate in the cytoplasm. 2-isopropylmalate hydratase (EC 4.2.1.33), encoded by YALI1_B02345g.
- (2R,3S)-3-isopropylmalate + NAD -> (2S)-2-isopropyl-3-oxosuccinate + NADH in the cytoplasm. 3-isopropylmalate dehydrogenase (EC 1.1.1.85), encoded by COBRAProtein47.
- (2S)-2-isopropyl-3-oxosuccinate -> 4-methyl-2-oxopentanoate + CO2 in the cytoplasm. 2-oxo-4-methyl-3-carboxypentanoate decarboxylation (EC 1.1.1.85), encoded by COBRAProtein36. Closed in the default model.
- 2 pyruvate -> H+_p+1 + CO2 + 2-acetyllactic acid in the mitochondria. acetolactate synthase (EC 1.1.1.86, 2.2.1.6), encoded by YALI1_C00293g or (YALI1_C13355g and YALI1_C00293g).
- (R)-2,3-dihydroxy-3-methylbutanoate -> H2O + 3-methyl-2-oxobutanoate in the mitochondria. dihydroxy-acid dehydratase (2,3-dihydroxy-3-methylbutanoate) (EC 4.2.1.9), encoded by YALI1_C32276g.
- 2-oxoglutarate + L-isoleucine -> L-glutamate + (S)-3-methyl-2-oxopentanoate + H+_p+1 in the cytoplasm. isoleucine transaminase (EC 2.6.1.42), encoded by COBRAProtein36. Closed in the default model.
- ATP + L-isoleucine + tRNA(Ile) -> AMP + diphosphate + Ile-tRNA(Ile) in the cytoplasm. isoleucyl-tRNA synthetase (EC 6.1.1.5), encoded by COBRAProtein454.
- ATP + L-isoleucine + tRNA(Ile), mitchondrial -> AMP + diphosphate + Ile-tRNA(Ile) in the mitochondria. isoleucyl-tRNA synthetase (EC 6.1.1.5), encoded by YALI1_C15180g.
- 2-oxoglutarate + L-leucine -> L-glutamate + 4-methyl-2-oxopentanoate in the cytoplasm. leucine transaminase (EC 2.6.1.42, 2.6.1.1, 2.6.1.57, 2.6.1.67, 2.6.1.88, 2.6.1.6), encoded by COBRAProtein36. Closed in the default model.
- ATP + L-leucine + tRNA(Leu) -> AMP + diphosphate + Leu-tRNA(Leu) in the cytoplasm. leucyl-tRNA synthetase (EC 6.1.1.4), encoded by COBRAProtein475.
- ATP + L-leucine + tRNA(Leu), mitchondrial -> AMP + diphosphate + Leu-tRNA(Leu) in the mitochondria. leucyl-tRNA synthetase (EC 6.1.1.4), encoded by YALI1_F03527g.
- 2-oxoglutarate + L-valine -> L-glutamate + 3-methyl-2-oxobutanoate in the cytoplasm. valine transaminase (EC 2.6.1.42, 2.6.1.6), encoded by COBRAProtein36. Closed in the default model.
- H2O + 3-methyl-2-oxobutanoate + acetyl-CoA -> 2-isopropylmalate + CoA in the cytoplasm. 2-isopropylmalate synthase (EC 2.3.3.13), encoded by YALI1_B09592g.
- ATP + L-valine + tRNA(Val) -> AMP + diphosphate + Val-tRNA(Val) in the cytoplasm. valyl-tRNA synthetase (EC 6.1.1.9), encoded by YALI1_F26873g.
- ATP + L-valine + tRNA(Val), mitchondrial -> AMP + diphosphate + Val-tRNA(Val) in the mitochondria. valyl-tRNA synthetase (EC 6.1.1.9), encoded by YALI1_F26873g.

Genes: YALI1_C00293g, YALI1_C13355g, YALI1_B02345g, YALI1_B09592g, COBRAProtein36, COBRAProtein47, YALI1_C32276g, COBRAProtein454, YALI1_C15180g, YALI1_D03952g, COBRAProtein475, YALI1_F03527g, YALI1_F26873g

Subsystem: Valine, leucine and isoleucine biosynthesis